Path2Models BMID000000140972: Reactions with no subsystem (part 4 of 10)
Organism: Cupriavidus necator (strain ATCC 43291 / DSM 13513 / N-1)
1168 reactions and 1462 genes.

reaction | equation | compartment | EC | gene rule | PMID
MNXR22366_i | H(+) + NADH(2-) + 3-oxo-24-ethyl-cholest-4-ene + dioxygen <=> 3-oxo-24-ethyl-26-hydroxy-cholest-4-ene + H2O + NAD(+) | intracellular | 1.14.13.- | - | -
MNXR22367_i | H(+) + NADH(2-) + 3-oxo-24-ethyl-cholest-5-ene <=> sitosterol + NAD(+) | intracellular | 1.1.1.145 | - | -
MNXR62552_i | H(+) + 3-O-β-D-glucosyl-β-sitosterol + UDP <=> sitosterol + UDP-D-glucose(2-) | intracellular | 2.4.1.173 | MetaCyc_GH0Z_93_MONOMER | -
MNXR62551_i | H(+) + UDP + cholesteryl beta-D-glucoside <=> cholesterol + UDP-D-glucose(2-) | intracellular | 2.4.1.173 | MetaCyc_GH0Z_93_MONOMER | -
MNXR62549_i | H(+) + UDP + solasodine 3-O-β-D-glucopyranoside <=> UDP-D-glucose(2-) + solasodine | intracellular | 2.4.1.173 | MetaCyc_GH0Z_93_MONOMER | -
MNXR58176_i | H(+) + stigmasterol 3-O-β-D-glucoside + UDP <=> UDP-D-glucose(2-) + phytosterol | intracellular | 2.4.1.173 | MetaCyc_GH0Z_93_MONOMER | -
MNXR64185_i | H(+) + an O-glucosylsterol + UDP <=> UDP-D-glucose(2-) + sterol | intracellular | 2.4.1.173 | MetaCyc_GH0Z_93_MONOMER | -
MNXR62550_i | H(+) + 3-O-β-D-glucosyl-brassicasterol + UDP <=> brassicasterol + UDP-D-glucose(2-) | intracellular | 2.4.1.173 | MetaCyc_GH0Z_93_MONOMER | -
MNXR63881_i | H(+) + UDP + galactosyl-(glucosyl)3-(heptosyl)3-Kdo2-lipid A-bisphosphate <=> UDP-D-glucose(2-) + galactosyl-(glucosyl)2-(heptosyl)3-Kdo2-lipid A-bisphosphate | intracellular | 2.4.1.58 | - | -
MNXR63880_i | H(+) + UDP + galactosyl-(glucosyl)2-(heptosyl)3-Kdo2-lipid A-bisphosphate <=> UDP-D-glucose(2-) + galactosyl-glucosyl-(heptosyl)3-Kdo2-lipid A-bisphosphate | intracellular | 2.4.1.73 | - | -
MNXR63879_i | H(+) + UDP + galactosyl-glucosyl-(heptosyl)3-Kdo2-lipid A-bisphosphate <=> UDP-alpha-D-galactose + glucosyl-(heptosyl)3-Kdo2-lipid A-bisphosphate | intracellular | 2.4.1.44 | - | -
MNXR37957_i | H(+) + ADP + glucosyl-(heptosyl)3-Kdo2-lipid A-bisphosphate <=> ATP + glucosyl-(heptosyl)3-Kdo2-lipid A-phosphate | intracellular | 2.7.1.- | - | -
MNXR37956_i | H(+) + ADP + glucosyl-(heptosyl)3-Kdo2-lipid A-phosphate <=> ADP-L-glycero-beta-D-manno-heptose + glucosyl-(heptosyl)2-Kdo2-lipid A-phosphate | intracellular | 2.4.-.- | - | -
MNXR37955_i | H(+) + ADP + glucosyl-(heptosyl)2-Kdo2-lipid A-phosphate <=> ATP + glucosyl-(heptosyl)2-Kdo2-lipid A | intracellular | 2.7.1.- | - | -
MNXR63878_i | H(+) + UDP + glucosyl-(heptosyl)2-Kdo2-lipid A <=> UDP-D-glucose(2-) + (heptosyl)2-Kdo2-lipid A | intracellular | 2.4.1.- | - | -
MNXR37951_i | H(+) + ADP + (heptosyl)2-Kdo2-lipid A <=> ADP-L-glycero-beta-D-manno-heptose + heptosyl-Kdo2-lipid A | intracellular | 2.-.-.- | MetaCyc_GH0Z_585_MONOMER or MetaCyc_GH0Z_853_MONOMER or MetaCyc_GH0Z_2822_MONOMER | -
MNXR37961_i | H(+) + ADP + lipid A-core <=> ADP-L-glycero-beta-D-manno-heptose + galactosyl-(glucosyl)3-(heptosyl)3-Kdo2-lipid A-bisphosphate | intracellular | 2.4.-.- | - | -
MNXR37953_i | 2 H(+) + ADP-L-glycero-beta-D-manno-heptose + Kdo2-lipid A(6-) <=> ADP + heptosyl-Kdo2-lipid A | intracellular | 2.4.-.- | MetaCyc_GH0Z_853_MONOMER | -
MNXR61899_i | cellulose + UDP <=> cellulose + UDP-D-glucose(2-) | intracellular | 2.4.1.12 | MetaCyc_GH0Z_5074_MONOMER or MetaCyc_GH0Z_4429_MONOMER or MetaCyc_GH0Z_5073_MONOMER or MetaCyc_GH0Z_6025_MONOMER | -
MNXR61898_i | GDP(2-) + a 1,4-β-D-glucan <=> cellulose + GDP-D-glucose | intracellular | 2.4.1.29 | MetaCyc_GH0Z_5074_MONOMER | -
MNXR49662_i | cellodextrin <=> cellulose + H2O | intracellular | 3.2.1.4 | MetaCyc_GH0Z_4234_MONOMER or MetaCyc_GH0Z_5075_MONOMER | -
MNXR61617_i | UMP(2-) + α-D-galactosyl-diphosphoundecaprenol <=> ditrans,octacis-undecaprenyl phosphate + UDP-alpha-D-galactose | intracellular | 2.7.8.6 | MetaCyc_GH0Z_2825_MONOMER | -
MNXR34138_i: 4-amino-4-deoxy-alpha-L-arabinopyranosyl ditrans,octacis-undecaprenyl phosphate:KDO2-lipid IVA 4-amino-4-deoxy-beta-L-arabinopyranosyltransferase | 4-amino-4-deoxy-alpha-L-arabinopyranosyl ditrans,octacis-undecaprenyl phosphate + (KDO)2-lipid IVA <=> beta-L-Ara4N-(KDO)2-lipid IVA(4-) + ditrans,octacis-undecaprenyl phosphate | intracellular | 2.4.2.43 | MetaCyc_GH0Z_1454_MONOMER or MetaCyc_GH0Z_2309_MONOMER | -
MNXR37555_i | ditrans,octacis-undecaprenyl phosphate + lipid IIA <=> 4-amino-4-deoxy-alpha-L-arabinopyranosyl ditrans,octacis-undecaprenyl phosphate + lipid IVA(4-) | intracellular | 2.4.2.43 | MetaCyc_GH0Z_1454_MONOMER or MetaCyc_GH0Z_2309_MONOMER | -
MNXR63857_i | 2 4-amino-4-deoxy-alpha-L-arabinopyranosyl ditrans,octacis-undecaprenyl phosphate + Kdo2-lipid A(6-) <=> (beta-L-Ara4N)2-(KDO)2-lipid A(2-) + 2 ditrans,octacis-undecaprenyl phosphate | intracellular | 2.4.2.43 | MetaCyc_GH0Z_5317_MONOMER or MetaCyc_GH0Z_1454_MONOMER or MetaCyc_GH0Z_2309_MONOMER | -
MNXR37391_i | ditrans,octacis-undecaprenyl phosphate + UDP-N-acetylmuramoyl-L-alanyl-γ-D-glutamyl-L-lysyl-D-alanine <=> N-acetylmuramoyl-L-alanyl-γ-D-glutamyl-L-lysyl- D-alanyl-diphosphoundecaprenol + UMP(2-) | intracellular | 2.7.8.13 | MetaCyc_GH0Z_3214_MONOMER | -
MNXR62354_i | H(+) + N-acetylmuramoyl-L-alanyl-D-glutamyl-L-lysyl-D-alanine-diphosphoundecaprenyl-N-acetylglucosamine + UDP <=> N-acetylmuramoyl-L-alanyl-γ-D-glutamyl-L-lysyl- D-alanyl-diphosphoundecaprenol + UDP-N-acetyl-alpha-D-glucosamine(2-) | intracellular | 2.4.1.227 | MetaCyc_GH0Z_3211_MONOMER | -
MNXR62270_i | H(+) + N-acetylglucosamine--N-acetylmuramyl-(pentapeptide) pyrophosphoryl-decaprenol + UDP <=> N-acetylmuramoyl-pentapeptide-diphospho-decaprenol + UDP-N-acetyl-alpha-D-glucosamine(2-) | intracellular | 2.4.1.227 | MetaCyc_GH0Z_3211_MONOMER | -
MNXR62269_i | UDP-N-acetylmuramoyl-L-alanyl-D-glutamyl-6-carboxy-L-lysyl-D-alanyl-D-alanine + trans,octacis-decaprenyl phosphate <=> N-acetylmuramoyl-pentapeptide-diphospho-decaprenol + UMP(2-) | intracellular | 2.7.8.- | MetaCyc_GH0Z_3214_MONOMER | -
RXN-14025 | UMP(2-) + H2O <=> uridine + phosphate | intracellular | - | MetaCyc_GH0Z_3513_MONOMER or MetaCyc_GH0Z_2286_MONOMER | -
MNXR6175_i | H2O + uridine <=> uracil + aldehydo-D-ribose | intracellular | 3.2.2.3 | - | -
MNXR20082_i | H2O + adenosine <=> adenine + aldehydo-D-ribose | intracellular | 3.2.2.7 | - | -
MNXR24172_i | H2O + guanosine <=> aldehydo-D-ribose + guanine | intracellular | 3.2.2.1 | - | -
MNXR24255_i | beta-D-ribose <=> aldehydo-D-ribose | intracellular | - | - | -
MNXR5507_i | H2O + cytidine <=> aldehydo-D-ribose + cytosine | intracellular | 3.2.2.- | - | -
MNXR63854_i | 7-ammoniomethyl-7-deazaguanine + a guanine34 in tRNA <=> a 7-aminomethyl-7-deazaguanosine34 in tRNA + guanine | intracellular | 2.4.2.29 | MetaCyc_GH0Z_3070_MONOMER | -
MNXR24120_i | 2 H(+) + an epoxyqueuosine34 in tRNA + adenine + L-methionine zwitterion <=> a 7-aminomethyl-7-deazaguanosine34 in tRNA + S-adenosyl-L-methionine | intracellular | 2.4.99.17 | MetaCyc_GH0Z_3069_MONOMER | -
MNXR23702_i | H(+) + menaquinol-9 + S-adenosyl-L-homocysteine <=> S-adenosyl-L-methionine + demethylmenaquinol-9 | intracellular | 2.1.1.163 | MetaCyc_GH0Z_4091_MONOMER or MetaCyc_GH0Z_5448_MONOMER | -
MNXR23774_i | H(+) + menaquinol-11 + S-adenosyl-L-homocysteine <=> S-adenosyl-L-methionine + demethylmenaquinol-11 | intracellular | 2.1.1.163 | MetaCyc_GH0Z_4091_MONOMER or MetaCyc_GH0Z_5448_MONOMER | -
MNXR23778_i | H(+) + menaquinol-13 + S-adenosyl-L-homocysteine <=> S-adenosyl-L-methionine + demethylmenaquinol-13 | intracellular | 2.1.1.163 | MetaCyc_GH0Z_4091_MONOMER or MetaCyc_GH0Z_5448_MONOMER | -
MNXR23775_i | H(+) + menaquinol-12 + S-adenosyl-L-homocysteine <=> S-adenosyl-L-methionine + demethylmenaquinol-12 | intracellular | 2.1.1.163 | MetaCyc_GH0Z_4091_MONOMER or MetaCyc_GH0Z_5448_MONOMER | -
MNXR61903_i | S-adenosyl-L-methionine + peptidyl-glutamate <=> a protein-L-glutamate--O5-methyl-ester + S-adenosyl-L-homocysteine | intracellular | 2.1.1.80 | MetaCyc_GH0Z_5682_MONOMER or MetaCyc_GH0Z_3931_MONOMER | -
MNXR62022_i | methanol + peptidyl-glutamate <=> a protein-L-glutamate--O5-methyl-ester + H2O | intracellular | 3.1.1.61 | MetaCyc_GH0Z_3933_MONOMER or MetaCyc_GH0Z_5685_MONOMER | -
MNXR57396_i | H(+) + N3-methyluracil1498 in 16S rRNA + S-adenosyl-L-homocysteine <=> uracil1498 in 16S rRNA + S-adenosyl-L-methionine | intracellular | 2.1.1.193 | MetaCyc_GH0Z_3105_MONOMER | -
MNXR21608_i | N6-dimethyladenine1518/N6-dimethyladenine1519in 16S rRNA + 4 S-adenosyl-L-homocysteine <=> adenine1518/adenine1519 in 16S rRNA + 4 S-adenosyl-L-methionine | intracellular | 2.1.1.182 | MetaCyc_GH0Z_536_MONOMER | -
MNXR62408_i | H(+) + 2-O-methylguanosine2251 in 23S rRNA + S-adenosyl-L-homocysteine <=> guanosine2251 in 23S rRNA + S-adenosyl-L-methionine | intracellular | 2.1.1.185 | MetaCyc_GH0Z_2258_MONOMER | -
MNXR57386_i | H(+) + N2-methylguanine966 in 16S rRNA + S-adenosyl-L-homocysteine <=> guanine966 in 16S rRNA + S-adenosyl-L-methionine | intracellular | 2.1.1.171 | MetaCyc_GH0Z_383_MONOMER | -
MNXR35271_i | H(+) + S-adenosyl-L-homocysteine + ubiquinol-9 <=> S-adenosyl-L-methionine + 3-demethylubiquinol-9 | intracellular | 2.1.1.64 | MetaCyc_GH0Z_799_MONOMER or MetaCyc_GH0Z_1669_MONOMER | -
MNXR23718_i | H(+) + ubiquinol-7 + S-adenosyl-L-homocysteine <=> S-adenosyl-L-methionine + 3-demethylubiquinol-7 | intracellular | 2.1.1.64 | MetaCyc_GH0Z_799_MONOMER or MetaCyc_GH0Z_1669_MONOMER | -
MNXR19361_i | H(+) + S-adenosyl-L-homocysteine + a protein L-β-isoaspartate α-methyl ester <=> S-adenosyl-L-methionine + a [protein]-L-β-isoaspartate | intracellular | 2.1.1.77 | MetaCyc_GH0Z_1630_MONOMER or MetaCyc_GH0Z_2285_MONOMER or MetaCyc_GH0Z_2815_MONOMER | -
MNXR1632_i | H(+) + S-adenosyl-L-homocysteine + ubiquinol-8 <=> S-adenosyl-L-methionine + 3-demethylubiquinol-8 | intracellular | 2.1.1.64 | - | -
MNXR24845_i | S-adenosyl-L-homocysteine + N7-methylguanine46 in tRNA <=> guanine46 in tRNA + S-adenosyl-L-methionine | intracellular | 2.1.1.33 | MetaCyc_GH0Z_2808_MONOMER | -
MNXR13760_i | H(+) + S-adenosyl-L-homocysteine + ubiquinol-6 <=> S-adenosyl-L-methionine + 3-demethylubiquinol-6 | intracellular | 2.1.1.64 | MetaCyc_GH0Z_799_MONOMER or MetaCyc_GH0Z_1669_MONOMER | -
MNXR23725_i | H(+) + S-adenosyl-L-homocysteine + ubiquinol-10 <=> S-adenosyl-L-methionine + 3-demethylubiquinol-10 | intracellular | 2.1.1.64 | - | -
MNXR19362_i: S-Adenosyl-L-methionine:unsaturated-phospholipid methyltransferase (cyclizing) | H(+) + S-adenosyl-L-homocysteine + a phospholipid cyclopropane fatty acid <=> a phospholipid olefinic fatty acid + S-adenosyl-L-methionine | intracellular | 2.1.1.79 | MetaCyc_GH0Z_2693_MONOMER | -
MNXR49040_i | H(+) + biotin + 2 5'-deoxyadenosine + 2 L-methionine zwitterion + an unsulfurated sulfur acceptor <=> dethiobiotin(1-) + 2 S-adenosyl-L-methionine + S-sulfanyl-[acceptor] | intracellular | 2.8.1.6 | MetaCyc_GH0Z_1925_MONOMER or MetaCyc_GH0Z_7060_MONOMER or MetaCyc_GH0Z_174_MONOMER | -
MNXR49618_i | an L-cysteine desulfurase + S-sulfanyl-[acceptor] <=> an [L-cysteine desulfurase]-S-sulfanyl-L-cysteine + a sulfur acceptor | intracellular | - | MetaCyc_GH0Z_1101_MONOMER or MetaCyc_GH0Z_3821_MONOMER or MetaCyc_GH0Z_4140_MONOMER or MetaCyc_GH0Z_5206_MONOMER | -
MNXR22265_i | AMP + an L-cysteine desulfurase + a thiocarboxy-adenylated-[ThiS-Protein] <=> an [L-cysteine desulfurase]-S-sulfanyl-L-cysteine + a carboxy-adenylated-[ThiS sulfur-carrier protein] | intracellular | - | - | -
MNXR22178_i | a carboxy-adenylated small subunit of molybdopterin synthase + an [L-cysteine desulfurase]-S-sulfanyl-L-cysteine <=> a thiocarboxylated small subunit of molybdopterin synthase + AMP + an L-cysteine desulfurase | intracellular | 2.8.1.11 | - | -
MNXR63500_i | 2 a small subunit of molybdopterin synthase + molybdopterin(3-) <=> 2 a thiocarboxylated small subunit of molybdopterin synthase + precursor Z + H2O | intracellular | 2.8.1.12 | MetaCyc_GH0Z_2167_MONOMER or MetaCyc_GH0Z_2168_MONOMER | -
MNXR9544_i | diphosphate(3-) + precursor Z <=> GTP | intracellular | 4.1.99.18 | - | -
MNXR24160_i | L-cysteine zwitterion + an L-cysteine desulfurase <=> L-alanine zwitterion + an [L-cysteine desulfurase]-S-sulfanyl-L-cysteine | intracellular | 2.8.1.7 | MetaCyc_GH0Z_1101_MONOMER or MetaCyc_GH0Z_3821_MONOMER or MetaCyc_GH0Z_4140_MONOMER or MetaCyc_GH0Z_5206_MONOMER | -
MNXR49832_i | L-cysteine zwitterion + a [ThiI sulfur-carrier protein]-L-cysteine <=> a [ThiI sulfur-carrier protein]-S-sulfanylcysteine + L-alanine zwitterion | intracellular | 2.8.1.7 | MetaCyc_GH0Z_1101_MONOMER or MetaCyc_GH0Z_3821_MONOMER or MetaCyc_GH0Z_4140_MONOMER or MetaCyc_GH0Z_5206_MONOMER | -
MNXR24016_i | a ThiI sulfur-carrier protein + AMP + a thiocarboxy-adenylated-[ThiS-Protein] <=> a [ThiI sulfur-carrier protein]-S-sulfanylcysteine + a carboxy-adenylated-[ThiS sulfur-carrier protein] | intracellular | - | - | -
MNXR62633_i | H(+) + L-cysteine zwitterion + a sulfur acceptor <=> L-alanine zwitterion + S-sulfanyl-[acceptor] | intracellular | 2.8.1.7 | MetaCyc_GH0Z_1101_MONOMER or MetaCyc_GH0Z_3821_MONOMER or MetaCyc_GH0Z_4140_MONOMER or MetaCyc_GH0Z_5206_MONOMER | -
MNXR49860_i | H(+) + S-adenosyl-L-homocysteine + 5'-deoxyadenosine + L-methionine zwitterion + an unsulfurated sulfur acceptor + 2-methylthio-N-6-isopentyl adenosine-37 tRNA <=> 2 S-adenosyl-L-methionine + N-6-isopentyl adenosine-37 tRNA + S-sulfanyl-[acceptor] | intracellular | 2.8.1.- | MetaCyc_GH0Z_550_MONOMER | -
MNXR63990_i | 2 5'-deoxyadenosine + 2 L-methionine zwitterion + a [lipoyl-carrier protein] N6-lipoyl-L-lysine <=> 2 S-adenosyl-L-methionine + a [lipoyl-carrier protein] N6-octanoyl-L-lysine + 2 hydrogen sulfide | intracellular | 2.8.1.8 | MetaCyc_GH0Z_114_MONOMER | -
MNXR63989_i | an octanoyl-[acp] + lipoylprotein <=> a [lipoyl-carrier protein] N6-octanoyl-L-lysine + holo-[acyl-carrier protein] | intracellular | 2.3.1.181 | MetaCyc_GH0Z_113_MONOMER | -
MNXR62756_i | a [glycine-cleavage complex H protein] N6-octanoyl-L-lysine + lipoylprotein <=> a [lipoyl-carrier protein] N6-octanoyl-L-lysine + glycine cleavage system lipoyl carrier | intracellular | 2.3.1.- | - | -
MNXR63877_i | ATP + octanoate + lipoylprotein <=> diphosphate(3-) + AMP + a [lipoyl-carrier protein] N6-octanoyl-L-lysine | intracellular | - | - | -
MNXR8828_i: GTP:GTP guanylyltransferase | 2 diphosphate(3-) + c-di-GMP(2-) <=> 2 GTP | intracellular | 2.7.7.65 | MetaCyc_GH0Z_7579_MONOMER or MetaCyc_GH0Z_3796_MONOMER or MetaCyc_GH0Z_5280_MONOMER or MetaCyc_GH0Z_5679_MONOMER or MetaCyc_GH0Z_5973_MONOMER or MetaCyc_GH0Z_23_MONOMER or MetaCyc_GH0Z_922_MONOMER or MetaCyc_GH0Z_2337_MONOMER or MetaCyc_GH0Z_425_MONOMER or MetaCyc_GH0Z_690_MONOMER or MetaCyc_GH0Z_2403_MONOMER or MetaCyc_GH0Z_2723_MONOMER or MetaCyc_GH0Z_3795_MONOMER or MetaCyc_GH0Z_5874_MONOMER | -
MNXR62927_i | 2 trans,trans,cis-Geranylgeranyl diphosphate <=> 2 diphosphate(3-) + 15-cis-phytoene | intracellular | 2.5.1.32 | MetaCyc_GH0Z_1493_MONOMER or MetaCyc_GH0Z_5867_MONOMER | -
MNXR55148_i | H(+) + ATP + coenzyme gamma-F420-2(4-) <=> H(+) + diphosphate(3-) + coenzyme F390 (adenosine) | intracellular | - | MetaCyc_GH0Z_303_MONOMER | -
MNXR61616_i | 2 H(+) + a citrate lyase apo-[acyl-carrier protein] + 2'-(5''-triphosphoribosyl)-3'-dephospho-CoA <=> diphosphate(3-) + a citrate lyase holo-[acyl-carrier protein] | intracellular | 2.7.7.61 | - | -
MNXR63945_i | H(+) + diphosphate(3-) + GTP <=> H(+) + guanosine 3'-diphosphate 5'-triphosphate + H2O | intracellular | 3.1.7.2 | MetaCyc_GH0Z_905_MONOMER | -
MNXR59141_i: Deoxynucleoside triphosphate:DNA deoxynucleotidyltransferase | 2'-deoxyribonucleoside triphosphate + DNA <=> diphosphate(3-) + DNA | intracellular | 2.7.7.31, 2.7.7.49, 2.7.7.7 | MetaCyc_GH0Z_7849_MONOMER or MetaCyc_GH0Z_6608_MONOMER or MetaCyc_GH0Z_6976_MONOMER or MetaCyc_GH0Z_6991_MONOMER or MetaCyc_GH0Z_2_MONOMER or MetaCyc_GH0Z_848_MONOMER or MetaCyc_GH0Z_1591_MONOMER or MetaCyc_GH0Z_1671_MONOMER or MetaCyc_GH0Z_2043_MONOMER or MetaCyc_GH0Z_2300_MONOMER or MetaCyc_GH0Z_2376_MONOMER or MetaCyc_GH0Z_2638_MONOMER or MetaCyc_GH0Z_2939_MONOMER or MetaCyc_GH0Z_3094_MONOMER or MetaCyc_GH0Z_3637_MONOMER or MetaCyc_GH0Z_7848_MONOMER or MetaCyc_GH0Z_4716_MONOMER or MetaCyc_GH0Z_7251_MONOMER or MetaCyc_GH0Z_3506_MONOMER or MetaCyc_GH0Z_5508_MONOMER or MetaCyc_GH0Z_5544_MONOMER or MetaCyc_GH0Z_6113_MONOMER | -
MNXR37948_i | DNA <=> a nucleoside monophosphate | intracellular | 3.1.11.- | MetaCyc_GH0Z_7849_MONOMER | -
MNXR36394_i: 5'-ribonucleotide phosphohydrolase | H2O + a nucleoside monophosphate <=> ribonucleoside + phosphate | intracellular | 3.1.3.31, 3.1.3.5 | MetaCyc_GH0Z_3513_MONOMER or MetaCyc_GH0Z_2286_MONOMER | -
RXN0-7023 | RNase R degradation substrate RNA: + H2O <=> a nucleoside monophosphate + a diribonucleotide: | intracellular | - | MetaCyc_GH0Z_2259_MONOMER | -
MNXR36848_i | a nucleoside monophosphate <=> RNase II degradation substrate mRNA | intracellular | 3.1.13.1 | MetaCyc_GH0Z_5959_MONOMER or MetaCyc_GH0Z_3119_MONOMER or MetaCyc_GH0Z_1296_MONOMER or MetaCyc_GH0Z_4521_MONOMER or MetaCyc_GH0Z_6161_MONOMER | -
MNXR37998_i | a tRNA precursor with a 5' extension and a long 3' trailer <=> a tRNA precursor with a 5' extension and a short 3' extension + a nucleoside monophosphate | intracellular | 3.1.13.1 | MetaCyc_GH0Z_5959_MONOMER or MetaCyc_GH0Z_3119_MONOMER or MetaCyc_GH0Z_1296_MONOMER or MetaCyc_GH0Z_4521_MONOMER or MetaCyc_GH0Z_6161_MONOMER | -
MNXR37999_i | ribonucleoside diphosphate + a tRNA precursor with a 5' extension <=> a tRNA precursor with a 5' extension and a short 3' extension + phosphate | intracellular | 2.7.7.56 | MetaCyc_GH0Z_899_MONOMER | -
MNXR38001_i | a tRNA precursor with a 5' extension and a short 3' extension <=> a tRNA precursor with a 5' extension + a nucleoside monophosphate | intracellular | 3.1.13.5 | - | -
MNXR37944_i | a tRNA precursor with a 5' extension and a long 3' trailer <=> a tRNA precursor with a 5' extension + a nucleoside monophosphate | intracellular | 3.1.13.1 | MetaCyc_GH0Z_3119_MONOMER or MetaCyc_GH0Z_1296_MONOMER or MetaCyc_GH0Z_4521_MONOMER or MetaCyc_GH0Z_6161_MONOMER | -
MNXR24308_i | a tRNA precursor with a 5' extension <=> a single-stranded RNA + an uncharged tRNA | intracellular | 3.1.26.5 | MetaCyc_GH0Z_5959_MONOMER or MetaCyc_GH0Z_3700_MONOMER | -
MNXR61664_i | messenger RNA <=> 2 a single-stranded RNA | intracellular | 3.1.26.-, 3.1.27.6 | MetaCyc_GH0Z_6946_MONOMER | -
MNXR24323_i | RNase G degradation substrate mRNA <=> 2 a single-stranded RNA | intracellular | 3.1.26.12 | MetaCyc_GH0Z_5959_MONOMER or MetaCyc_GH0Z_2463_MONOMER | -
MNXR24322_i | 5S rRNA + 2 a single-stranded RNA <=> 9S rRNA | intracellular | 3.1.26.12 | MetaCyc_GH0Z_5959_MONOMER or MetaCyc_GH0Z_2463_MONOMER | -
MNXR19661_i | RNase E degradation substrate mRNA <=> a single-stranded RNA | intracellular | 3.1.26.12 | MetaCyc_GH0Z_5959_MONOMER or MetaCyc_GH0Z_2463_MONOMER | -
MNXR24321_i | RNase E mRNA processing substrate <=> RNase E processing product mRNA + a single-stranded RNA | intracellular | 3.1.26.12 | MetaCyc_GH0Z_5959_MONOMER or MetaCyc_GH0Z_2463_MONOMER | -
MNXR19663_i | RNase III mRNA processing substrate <=> RNase III processing product mRNA + 2 a single-stranded RNA | intracellular | 3.1.26.3 | MetaCyc_GH0Z_5959_MONOMER or MetaCyc_GH0Z_2439_MONOMER | -
MNXR19665_i | a tRNA precursor with a 5' extension and a short 3' extension <=> a single-stranded RNA + a tRNA precursor with a short 3' extension | intracellular | 3.1.26.5 | MetaCyc_GH0Z_5959_MONOMER or MetaCyc_GH0Z_3700_MONOMER | -
MNXR38000_i | ribonucleoside diphosphate + an uncharged tRNA <=> a tRNA precursor with a short 3' extension + phosphate | intracellular | 2.7.7.56 | MetaCyc_GH0Z_899_MONOMER | -
MNXR38002_i | a tRNA precursor with a short 3' extension <=> an uncharged tRNA + a nucleoside monophosphate | intracellular | 3.1.13.5 | - | -
MNXR38004_i | a nucleoside monophosphate <=> mutated tRNA | intracellular | 3.1.13.1 | MetaCyc_GH0Z_3119_MONOMER or MetaCyc_GH0Z_1296_MONOMER or MetaCyc_GH0Z_4521_MONOMER or MetaCyc_GH0Z_6161_MONOMER | -
MNXR61637_i | H2O + single-stranded DNA <=> a single-stranded oligodeoxyribonucleotide + a nucleoside monophosphate | intracellular | 3.1.11.6 | MetaCyc_GH0Z_636_MONOMER or MetaCyc_GH0Z_2631_MONOMER | -
MNXR36846_i | DNA <=> DNA + a nucleoside monophosphate | intracellular | 3.1.11.2 | MetaCyc_GH0Z_209_MONOMER or MetaCyc_GH0Z_1394_MONOMER | -
MNXR61655_i | H2O + a RNA-DNA hybrid <=> DNA + a nucleoside monophosphate | intracellular | 3.1.26.4 | MetaCyc_GH0Z_1979_MONOMER or MetaCyc_GH0Z_2375_MONOMER | -
MNXR36914_i | DNA + 2,6-diamino-5-formamido-4-hydroxypyrimidine <=> a DNA containing ring-opened 7-methylguanine + H2O | intracellular | 3.2.2.23 | MetaCyc_GH0Z_394_MONOMER | -
MNXR61738_i | DNA + an alkylated nucleobase <=> an alkylated DNA + H2O | intracellular | 3.2.2.21 | MetaCyc_GH0Z_1227_MONOMER or MetaCyc_GH0Z_6141_MONOMER | -
MNXR24313_i | a polycistronic tRNA precursor <=> a tRNA precursor with a 5' extension and a short 3' extension + a polycistronic tRNA precursor | intracellular | 3.1.26.12 | MetaCyc_GH0Z_5959_MONOMER or MetaCyc_GH0Z_2463_MONOMER | -
MNXR24306_i | a polycistronic tRNA precursor <=> a polycistronic tRNA precursor + a tRNA precursor with a 5' extension and a long 3' trailer | intracellular | 3.1.26.12 | MetaCyc_GH0Z_5959_MONOMER or MetaCyc_GH0Z_2463_MONOMER | -
MNXR55347_i | diphosphate(3-) + AMP + α-linolenoyl-CoA <=> CoA + ATP + alpha-linolenate | intracellular | 6.2.1.3 | MetaCyc_GH0Z_6188_MONOMER or MetaCyc_GH0Z_7275_MONOMER or MetaCyc_GH0Z_4286_MONOMER or MetaCyc_GH0Z_4568_MONOMER or MetaCyc_GH0Z_4797_MONOMER or MetaCyc_GH0Z_5342_MONOMER or MetaCyc_GH0Z_1145_MONOMER or MetaCyc_GH0Z_1941_MONOMER or MetaCyc_GH0Z_6557_MONOMER or MetaCyc_GH0Z_6677_MONOMER or MetaCyc_GH0Z_6682_MONOMER or MetaCyc_GH0Z_7036_MONOMER or MetaCyc_GH0Z_7049_MONOMER or MetaCyc_GH0Z_7281_MONOMER or MetaCyc_GH0Z_7568_MONOMER or MetaCyc_GH0Z_297_MONOMER or MetaCyc_GH0Z_1288_MONOMER or MetaCyc_GH0Z_1499_MONOMER or MetaCyc_GH0Z_2014_MONOMER or MetaCyc_GH0Z_2157_MONOMER or MetaCyc_GH0Z_2645_MONOMER or MetaCyc_GH0Z_2684_MONOMER or MetaCyc_GH0Z_2707_MONOMER or MetaCyc_GH0Z_2897_MONOMER or MetaCyc_GH0Z_2928_MONOMER or MetaCyc_GH0Z_3226_MONOMER or MetaCyc_GH0Z_3289_MONOMER or MetaCyc_GH0Z_3461_MONOMER or MetaCyc_GH0Z_7590_MONOMER or MetaCyc_GH0Z_7617_MONOMER or MetaCyc_GH0Z_3859_MONOMER or MetaCyc_GH0Z_4320_MONOMER or MetaCyc_GH0Z_4343_MONOMER or MetaCyc_GH0Z_4362_MONOMER or MetaCyc_GH0Z_4551_MONOMER or MetaCyc_GH0Z_4899_MONOMER or MetaCyc_GH0Z_4924_MONOMER or MetaCyc_GH0Z_4998_MONOMER or MetaCyc_GH0Z_5021_MONOMER or MetaCyc_GH0Z_5371_MONOMER or MetaCyc_GH0Z_5741_MONOMER | -
MNXR62726_i | diphosphate(3-) + AMP + eicosapentaenoyl-CoA <=> CoA + all-cis-5,8,11,14,17-icosapentaenoate + ATP | intracellular | 6.2.1.3 | MetaCyc_GH0Z_6188_MONOMER or MetaCyc_GH0Z_7275_MONOMER or MetaCyc_GH0Z_4286_MONOMER or MetaCyc_GH0Z_4568_MONOMER or MetaCyc_GH0Z_4797_MONOMER or MetaCyc_GH0Z_5342_MONOMER or MetaCyc_GH0Z_1145_MONOMER or MetaCyc_GH0Z_1941_MONOMER or MetaCyc_GH0Z_6557_MONOMER or MetaCyc_GH0Z_6677_MONOMER or MetaCyc_GH0Z_6682_MONOMER or MetaCyc_GH0Z_7036_MONOMER or MetaCyc_GH0Z_7049_MONOMER or MetaCyc_GH0Z_7281_MONOMER or MetaCyc_GH0Z_7568_MONOMER or MetaCyc_GH0Z_297_MONOMER or MetaCyc_GH0Z_1288_MONOMER or MetaCyc_GH0Z_1499_MONOMER or MetaCyc_GH0Z_2014_MONOMER or MetaCyc_GH0Z_2157_MONOMER or MetaCyc_GH0Z_2645_MONOMER or MetaCyc_GH0Z_2684_MONOMER or MetaCyc_GH0Z_2707_MONOMER or MetaCyc_GH0Z_2897_MONOMER or MetaCyc_GH0Z_2928_MONOMER or MetaCyc_GH0Z_3226_MONOMER or MetaCyc_GH0Z_3289_MONOMER or MetaCyc_GH0Z_3461_MONOMER or MetaCyc_GH0Z_7590_MONOMER or MetaCyc_GH0Z_7617_MONOMER or MetaCyc_GH0Z_3859_MONOMER or MetaCyc_GH0Z_4320_MONOMER or MetaCyc_GH0Z_4343_MONOMER or MetaCyc_GH0Z_4362_MONOMER or MetaCyc_GH0Z_4551_MONOMER or MetaCyc_GH0Z_4899_MONOMER or MetaCyc_GH0Z_4924_MONOMER or MetaCyc_GH0Z_4998_MONOMER or MetaCyc_GH0Z_5021_MONOMER or MetaCyc_GH0Z_5371_MONOMER or MetaCyc_GH0Z_5741_MONOMER | -
MNXR1994_i | caprate + CoA + ATP <=> diphosphate(3-) + AMP + decanoyl-CoA | intracellular | 6.2.1.3 | MetaCyc_GH0Z_6188_MONOMER or MetaCyc_GH0Z_7275_MONOMER or MetaCyc_GH0Z_4286_MONOMER or MetaCyc_GH0Z_4568_MONOMER or MetaCyc_GH0Z_4797_MONOMER or MetaCyc_GH0Z_5342_MONOMER or MetaCyc_GH0Z_1145_MONOMER or MetaCyc_GH0Z_1941_MONOMER | -
RXN66-483 | a 2-methyl branched 2,3,4-saturated fatty acid: + CoA + ATP <=> a 2-methyl branched 2,3,4-saturated fatty acyl-CoA: + diphosphate(3-) + AMP | intracellular | - | MetaCyc_GH0Z_6188_MONOMER or MetaCyc_GH0Z_7275_MONOMER or MetaCyc_GH0Z_4286_MONOMER or MetaCyc_GH0Z_4568_MONOMER or MetaCyc_GH0Z_4797_MONOMER or MetaCyc_GH0Z_5342_MONOMER or MetaCyc_GH0Z_1145_MONOMER or MetaCyc_GH0Z_1941_MONOMER | -
MNXR2015_i | diphosphate(3-) + AMP + linoleoyl-CoA(4-) <=> CoA + linoleate + ATP | intracellular | 6.2.1.3 | MetaCyc_GH0Z_6188_MONOMER or MetaCyc_GH0Z_7275_MONOMER or MetaCyc_GH0Z_4286_MONOMER or MetaCyc_GH0Z_4568_MONOMER or MetaCyc_GH0Z_4797_MONOMER or MetaCyc_GH0Z_5342_MONOMER or MetaCyc_GH0Z_1145_MONOMER or MetaCyc_GH0Z_1941_MONOMER or MetaCyc_GH0Z_6557_MONOMER or MetaCyc_GH0Z_6677_MONOMER or MetaCyc_GH0Z_6682_MONOMER or MetaCyc_GH0Z_7036_MONOMER or MetaCyc_GH0Z_7049_MONOMER or MetaCyc_GH0Z_7281_MONOMER or MetaCyc_GH0Z_7568_MONOMER or MetaCyc_GH0Z_297_MONOMER or MetaCyc_GH0Z_1288_MONOMER or MetaCyc_GH0Z_1499_MONOMER or MetaCyc_GH0Z_2014_MONOMER or MetaCyc_GH0Z_2157_MONOMER or MetaCyc_GH0Z_2645_MONOMER or MetaCyc_GH0Z_2684_MONOMER or MetaCyc_GH0Z_2707_MONOMER or MetaCyc_GH0Z_2897_MONOMER or MetaCyc_GH0Z_2928_MONOMER or MetaCyc_GH0Z_3226_MONOMER or MetaCyc_GH0Z_3289_MONOMER or MetaCyc_GH0Z_3461_MONOMER or MetaCyc_GH0Z_7590_MONOMER or MetaCyc_GH0Z_7617_MONOMER or MetaCyc_GH0Z_3859_MONOMER or MetaCyc_GH0Z_4320_MONOMER or MetaCyc_GH0Z_4343_MONOMER or MetaCyc_GH0Z_4362_MONOMER or MetaCyc_GH0Z_4551_MONOMER or MetaCyc_GH0Z_4899_MONOMER or MetaCyc_GH0Z_4924_MONOMER or MetaCyc_GH0Z_4998_MONOMER or MetaCyc_GH0Z_5021_MONOMER or MetaCyc_GH0Z_5371_MONOMER or MetaCyc_GH0Z_5741_MONOMER | -
MNXR58323_i | 2 H2O + linoleate + an oxidized electron acceptor <=> AH2 + oleate + dioxygen | intracellular | 1.14.19.-, 1.14.19.6 | MetaCyc_GH0Z_4977_MONOMER or MetaCyc_GH0Z_955_MONOMER | -
MNXR62687_i | 3-oxo-24-ethyl-cholest-4,24-dien-26-oyl-CoA + AH2 <=> 3-oxo-24-ethyl-cholest-4-en-26-oyl-CoA + an oxidized electron acceptor | intracellular | 1.3.99.- | - | -
MNXR22363_i | 2 H(+) + 3-oxo-24-ethyl-cholest-4-en-26-oate + CoA + ATP <=> 3-oxo-24-ethyl-cholest-4-en-26-oyl-CoA + diphosphate(3-) + AMP | intracellular | 6.2.1.- | - | -
MNXR64141_i | diphosphate(3-) + AMP + a 3-methyl-branched 2,3,4-saturated fatty acyl-CoA <=> CoA + ATP + a 3-methyl-branched 2,3,4-saturated fatty acid | intracellular | 6.2.1.- | MetaCyc_GH0Z_6188_MONOMER or MetaCyc_GH0Z_7275_MONOMER or MetaCyc_GH0Z_4286_MONOMER or MetaCyc_GH0Z_4568_MONOMER or MetaCyc_GH0Z_4797_MONOMER or MetaCyc_GH0Z_5342_MONOMER or MetaCyc_GH0Z_1145_MONOMER or MetaCyc_GH0Z_1941_MONOMER | -
MNXR22988_i | diphosphate(3-) + AMP + acyl-CoA <=> CoA + ATP + oleate | intracellular | 6.2.1.3 | MetaCyc_GH0Z_6188_MONOMER or MetaCyc_GH0Z_7275_MONOMER or MetaCyc_GH0Z_4286_MONOMER or MetaCyc_GH0Z_4568_MONOMER or MetaCyc_GH0Z_4797_MONOMER or MetaCyc_GH0Z_5342_MONOMER or MetaCyc_GH0Z_1145_MONOMER or MetaCyc_GH0Z_1941_MONOMER or MetaCyc_GH0Z_6557_MONOMER or MetaCyc_GH0Z_6677_MONOMER or MetaCyc_GH0Z_6682_MONOMER or MetaCyc_GH0Z_7036_MONOMER or MetaCyc_GH0Z_7049_MONOMER or MetaCyc_GH0Z_7281_MONOMER or MetaCyc_GH0Z_7568_MONOMER or MetaCyc_GH0Z_297_MONOMER or MetaCyc_GH0Z_1288_MONOMER or MetaCyc_GH0Z_1499_MONOMER or MetaCyc_GH0Z_2014_MONOMER or MetaCyc_GH0Z_2157_MONOMER or MetaCyc_GH0Z_2645_MONOMER or MetaCyc_GH0Z_2684_MONOMER or MetaCyc_GH0Z_2707_MONOMER or MetaCyc_GH0Z_2897_MONOMER or MetaCyc_GH0Z_2928_MONOMER or MetaCyc_GH0Z_3226_MONOMER or MetaCyc_GH0Z_3289_MONOMER or MetaCyc_GH0Z_3461_MONOMER or MetaCyc_GH0Z_7590_MONOMER or MetaCyc_GH0Z_7617_MONOMER or MetaCyc_GH0Z_3859_MONOMER or MetaCyc_GH0Z_4320_MONOMER or MetaCyc_GH0Z_4343_MONOMER or MetaCyc_GH0Z_4362_MONOMER or MetaCyc_GH0Z_4551_MONOMER or MetaCyc_GH0Z_4899_MONOMER or MetaCyc_GH0Z_4924_MONOMER or MetaCyc_GH0Z_4998_MONOMER or MetaCyc_GH0Z_5021_MONOMER or MetaCyc_GH0Z_5371_MONOMER or MetaCyc_GH0Z_5741_MONOMER | -
MNXR22237_i | H2O + an all-trans-retinyl ester <=> oleate + all-trans-retinol | intracellular | 3.1.1.1 | MetaCyc_GH0Z_4805_MONOMER | -
MNXR2010_i | diphosphate(3-) + AMP + oleoyl-CoA(4-) <=> CoA + ATP + oleate | intracellular | 6.2.1.3 | MetaCyc_GH0Z_6188_MONOMER or MetaCyc_GH0Z_7275_MONOMER or MetaCyc_GH0Z_4286_MONOMER or MetaCyc_GH0Z_4568_MONOMER or MetaCyc_GH0Z_4797_MONOMER or MetaCyc_GH0Z_5342_MONOMER or MetaCyc_GH0Z_1145_MONOMER or MetaCyc_GH0Z_1941_MONOMER or MetaCyc_GH0Z_6557_MONOMER or MetaCyc_GH0Z_6677_MONOMER or MetaCyc_GH0Z_6682_MONOMER or MetaCyc_GH0Z_7036_MONOMER or MetaCyc_GH0Z_7049_MONOMER or MetaCyc_GH0Z_7281_MONOMER or MetaCyc_GH0Z_7568_MONOMER or MetaCyc_GH0Z_297_MONOMER or MetaCyc_GH0Z_1288_MONOMER or MetaCyc_GH0Z_1499_MONOMER or MetaCyc_GH0Z_2014_MONOMER or MetaCyc_GH0Z_2157_MONOMER or MetaCyc_GH0Z_2645_MONOMER or MetaCyc_GH0Z_2684_MONOMER or MetaCyc_GH0Z_2707_MONOMER or MetaCyc_GH0Z_2897_MONOMER or MetaCyc_GH0Z_2928_MONOMER or MetaCyc_GH0Z_3226_MONOMER or MetaCyc_GH0Z_3289_MONOMER or MetaCyc_GH0Z_3461_MONOMER or MetaCyc_GH0Z_7590_MONOMER or MetaCyc_GH0Z_7617_MONOMER or MetaCyc_GH0Z_3859_MONOMER or MetaCyc_GH0Z_4320_MONOMER or MetaCyc_GH0Z_4343_MONOMER or MetaCyc_GH0Z_4362_MONOMER or MetaCyc_GH0Z_4551_MONOMER or MetaCyc_GH0Z_4899_MONOMER or MetaCyc_GH0Z_4924_MONOMER or MetaCyc_GH0Z_4998_MONOMER or MetaCyc_GH0Z_5021_MONOMER or MetaCyc_GH0Z_5371_MONOMER or MetaCyc_GH0Z_5741_MONOMER | -